De Novo Triacylglycerol Biosynthesis TG(24:0/18:1(9Z)/18:3(9Z,12Z,15Z)) (SMP0020297, PW021172)

Organism: Homo sapiens
Category: Metabolite Pathway / Metabolic

Summary:
A triglyceride (TG, triacylglycerol, TAG, or triacylglyceride) is an ester derived from glycerol and three fatty acids. Triglycerides are the main constituents of body fat in humans and other animals, as well as vegetable fat. They are also present in the blood to enable the bidirectional transference of adipose fat and blood glucose from the liver, and are a major component of human skin oils. (Wikipedia) De novo biosynthesis of triglycerides is also known as the phosphatidic acid pathway, and it is mainly associated with the liver and adipose tissue. All membrane-localized enzymes are coloured dark green in the image. First, dihydroxyacetone phosphate (or glycerone phosphate) from glycolysis is used by the cytosolic enzyme glycerol-3-phosphate dehydrogenase [NAD(+)] to synthesize sn-glycerol 3-phosphate. Second, the mitochondrial outer membrane enzyme glycerol-3-phosphate acyltransferase esterifies an acyl-group to the sn-1 position of sn-glycerol 3-phosphate to form 1-acyl-sn-glycerol 3-phosphate (lysophosphatidic acid or LPA). The next three steps are localized to the endoplasmic reticulum membrane. The enzyme 1-acyl-sn-glycerol-3-phosphate acyltransferase converts LPA into phosphatidic acid (1,2-diacyl-sn-glycerol 3-phosphate) by esterifying an acyl-group to the sn-2 position of the glycerol backbone. Next, magnesium-dependent phosphatidate phosphatase catalyzes the conversion of phosphatidic acid into diacylglycerol. Last, the enzyme diacylglycerol O-acyltransferase synthesizes triacylglycerol from diacylglycerol and a fatty acyl-CoA.

Reactions:
1. NADH + Dihydroxyacetone phosphate + Hydrogen Ion => NAD + Glycerol 3-phosphate; enzyme: Glycerol-3-phosphate dehydrogenase [NAD(+)], cytoplasmic (GPD1)
2. Tetracosanoyl-CoA + Glycerol 3-phosphate => Coenzyme A + LPA(24:0/0:0); enzyme: Glycerol-3-phosphate acyltransferase 1, mitochondrial (GPAM)
3. Oleoyl-CoA + LPA(24:0/0:0) => Coenzyme A + PA(24:0/18:1(9Z)); enzyme: 1-acyl-sn-glycerol-3-phosphate acyltransferase alpha (AGPAT1)
4. Water + PA(24:0/18:1(9Z)) => DG(24:0/18:1(9Z)/0:0) + Phosphate; enzyme: Phosphatidate phosphatase LPIN1 (LPIN1)
5. alpha-Linolenoyl-CoA + DG(24:0/18:1(9Z)/0:0) => Coenzyme A + TG(24:0/18:1(9Z)/18:3(9Z,12Z,15Z)); enzyme: Diacylglycerol O-acyltransferase 1 (DGAT1)

Linked pathways:
Glycolysis via Dihydroxyacetone phosphate

Proteins:
Glycerol-3-phosphate acyltransferase 1, mitochondrial (GPAM, Q9HCL2); Glycerol-3-phosphate dehydrogenase [NAD(+)], cytoplasmic (GPD1, P21695); 1-acyl-sn-glycerol-3-phosphate acyltransferase alpha (AGPAT1, Q99943); Diacylglycerol O-acyltransferase 1 (DGAT1, O75907); Phosphatidate phosphatase LPIN1 (LPIN1, Q14693)

Metabolites:
Coenzyme A; DG(24:0/18:1(9Z)/0:0); Dihydroxyacetone phosphate; Glycerol 3-phosphate; Hydrogen Ion; LPA(24:0/0:0); NAD; NADH; Oleoyl-CoA; PA(24:0/18:1(9Z)); Phosphate; TG(24:0/18:1(9Z)/18:3(9Z,12Z,15Z)); Tetracosanoyl-CoA; Water; alpha-Linolenoyl-CoA

References:
PMID 18238778, PMID 21873652, PMID 16214399, PMID 8944226, PMID 24549054, PMID 7772607, PMID 14702039, PMID 17974005